# Cardiolipin Biosynthesis CL(11:0/i-15:0/i-18:0/25:0) (SMP0188117)

Organism: Homo sapiens
Category: Metabolite Pathway / Metabolic

## Description
Cardiolipin (CL) is an important component of the inner mitochondrial membrane where it constitutes about 20% of the total lipid composition. It is essential for the optimal function of numerous enzymes that are involved in mitochondrial energy metabolism (Wikipedia). Cardiolipin biosynthesis occurs mainly in the mitochondria, but there also exists an alternative synthesis route for CDP-diacylglycerol that takes place in the endoplasmic reticulum. This second route may supplement this pathway. All membrane-localized enzymes are coloured dark green in the image. First, dihydroxyacetone phosphate (or glycerone phosphate) from glycolysis is used by the cytosolic enzyme glycerol-3-phosphate dehydrogenase [NAD(+)] to synthesize sn-glycerol 3-phosphate. Second, the mitochondrial outer membrane enzyme glycerol-3-phosphate acyltransferase esterifies an acyl-group to the sn-1 position of sn-glycerol 3-phosphate to form 1-acyl-sn-glycerol 3-phosphate (lysophosphatidic acid or LPA). Third, the enzyme 1-acyl-sn-glycerol-3-phosphate acyltransferase converts LPA into phosphatidic acid (PA or 1,2-diacyl-sn-glycerol 3-phosphate) by esterifying an acyl-group to the sn-2 position of the glycerol backbone. PA is then transferred to the inner mitochondrial membrane to continue cardiolipin synthesis. Fourth, magnesium-dependent phosphatidate cytidylyltransferase catalyzes the conversion of PA into CDP-diacylglycerol. Fifth, CDP-diacylglycerol--glycerol-3-phosphate 3-phosphatidyltransferase synthesizes phosphatidylglycerophosphate (PGP). Sixth, phosphatidylglycerophosphatase and protein-tyrosine phosphatase dephosphorylates PGP to form phosphatidylglycerol (PG). Last, cardiolipin synthase catalyzes the synthesis of cardiolipin by transferring a phosphatidyl group from a second CDP-diacylglycerol to PG. It requires a divalent metal cation cofactor.

## References
PMID 16678169, PMID 21173190, PMID 22409430, PMID 18238778, PMID 24549054, PMID 7772607, PMID 14702039, PMID 17974005